di-myo-inositol phosphate biosynthesis in an organism or community that the file does not name
Subsystem of SGB_008 (petemeng/metagenomics-best-practices), a genome-scale metabolic model of an organism or community that the file does not name. It holds 4 reactions and 1 gene.

- D-glucose-6-phosphate <=> Inositol 3-phosphate in the cytosol. 1D-myo-inositol-3-phosphate lyase (isomerizing) (EC 5.5.1.4), encoded by SGB_008__k141_19717_6.
- 6-O-phosphonato-alpha-D-glucopyranose <=> Inositol 3-phosphate in the cytosol. 1D-myo-inositol-3-phosphate lyase (isomerizing) (EC 5.5.1.4), encoded by SGB_008__k141_19717_6.
- beta-D-Glucose 6-phosphate <=> Inositol 3-phosphate in the cytosol. 1D-myo-inositol-3-phosphate lyase (isomerizing) (EC 5.5.1.4), encoded by SGB_008__k141_19717_6.
- H2O + D-glucose-6-phosphate => Phosphate + L-Inositol in the cytosol. myo-Inositol Synthesis (EC 5.5.1.4), encoded by SGB_008__k141_19717_6.